One subsystem of L_lactis_NZ9000 (DriesClose/Validation-PaRMMoSaHN), a genome-scale metabolic model of an organism or community that the file does not name: 3 reactions and 4 genes.

1. O-acetyl-L-homoserine:methanethiol 3-amino-3-carboxypropyltransferase, EC 2.5.1.49
   MTTL + O-Acetyl-L-homoserine -> H+ + L-Methionine + Acetate  (cytosol)
   Genes: KDHFCO_00490 or KDHFCO_09215
   KEGG R00651; MetaNetX MNXR95634

2. O-acetyl-L-homoserine:hydrogen sulfide S-(3-amino-3-carboxypropyl)transferase, EC 2.5.1.49
   O-Acetyl-L-homoserine + H2S -> Acetate + Homocysteine  (cytosol)
   Genes: KDHFCO_00490 or KDHFCO_09215
   KEGG R01287; MetaNetX MNXR95631

3. O3-acetyl-L-serine:thiosulfate 2-amino-2-carboxyethyltransferase (reducing, L-cysteine-forming), EC 2.5.1.49
   O-Acetyl-L-serine + H2S2O3 + trdrd -> H+ + Acetate + L-Cysteine + Sulfite + trdox  (cytosol)
   Genes: KDHFCO_00490 or KDHFCO_02640 or KDHFCO_09210 or KDHFCO_09215
   KEGG R04859; MetaNetX MNXR95636

Subsystem: S-methyl-5-thio-alpha-D-ribose 1-phosphate degradation III